One subsystem of EX_glc__D_e10.0-EX_gthrd_e16.67Context_Model (extrevaro/e-merlin), a genome-scale metabolic model of Escherichia coli str. K-12 substr. MG1655: 14 reactions and 23 genes.
The model file names no subsystems; reactions are grouped by the subsystem or pathway that their identifiers have in BiGG, VMH, KEGG or MetaCyc, so a group may be only a fragment of its pathway.

1. Enolase, EC 4.2.1.11
   D-Glycerate 2-phosphate ⇌ H2O + Phosphoenolpyruvate  (cytosol)
   Genes: eno [b2779]

2. Pyruvate kinase, EC 2.7.1.40
   ADP C10H12N5O10P2 + H+ + Phosphoenolpyruvate → ATP C10H12N5O13P3 + Pyruvate  (cytosol)
   Genes: pykF [b1676] or pykA [b1854]

3. Phosphoenolpyruvate synthase, EC 2.7.9.2
   ATP C10H12N5O13P3 + H2O + Pyruvate → AMP C10H12N5O7P + 2 H+ + Phosphoenolpyruvate + Phosphate  (cytosol)
   Genes: ppsA [b1702]

4. Glucose-1-phosphate adenylyltransferase, EC 2.7.7.27
   ATP C10H12N5O13P3 + D-Glucose 1-phosphate + H+ → ADPglucose C16H23N5O15P2 + Diphosphate  (cytosol)
   Genes: glgC [b3430]

5. Glycogen synthase (ADPGlc), EC 2.4.1.21
   ADPglucose C16H23N5O15P2 → ADP C10H12N5O10P2 + Glycogen C6H10O5 + H+  (cytosol)
   Genes: glgA [b3429]

6. Glucose-6-phosphate isomerase, EC 5.3.1.9
   D-Glucose 6-phosphate ⇌ D-Fructose 6-phosphate  (cytosol)
   Genes: pgi [b4025]

7. Fructose 6-phosphate aldolase, EC 4.1.2
   D-Fructose 6-phosphate ⇌ Dihydroxyacetone + Glyceraldehyde 3-phosphate  (cytosol)
   Genes: fsaA [b0825] or fsaB [b3946]

8. Fructose-bisphosphate aldolase, EC 4.1.2.13
   D-Fructose 1,6-bisphosphate ⇌ Dihydroxyacetone phosphate + Glyceraldehyde 3-phosphate  (cytosol)
   Genes: ydjI [b1773] or fbaB [b2097] or fbaA [b2925]

9. Triose-phosphate isomerase, EC 5.3.1.1
   Dihydroxyacetone phosphate ⇌ Glyceraldehyde 3-phosphate  (cytosol)
   Genes: tpiA [b3919]

10. Glyceraldehyde-3-phosphate dehydrogenase, EC 1.2.1.12, 1.2.1.59
   Glyceraldehyde 3-phosphate + NAD+ + Phosphate ⇌ 3-Phospho-D-glyceroyl phosphate + H+ + NADH  (cytosol)
   Genes: gapA [b1779]

11. Phosphoglycerate kinase, EC 2.7.2.3
   3-Phospho-D-glycerate + ATP C10H12N5O13P3 ⇌ 3-Phospho-D-glyceroyl phosphate + ADP C10H12N5O10P2  (cytosol)
   Genes: pgk [b2926]

12. Phosphofructokinase, EC 2.7.1.11
   ATP C10H12N5O13P3 + D-Fructose 6-phosphate → ADP C10H12N5O10P2 + D-Fructose 1,6-bisphosphate + H+  (cytosol)
   Genes: pfkB [b1723] or pfkA [b3916]

13. Fructose-bisphosphatase, EC 3.1.3.11
   D-Fructose 1,6-bisphosphate + H2O → D-Fructose 6-phosphate + Phosphate  (cytosol)
   Genes: yggF [b2930] or glpX [b3925] or fbp [b4232]

14. Phosphoglycerate mutase, EC 5.4.2.1, 5.4.2.11, 5.4.2.12
   D-Glycerate 2-phosphate ⇌ 3-Phospho-D-glycerate  (cytosol)
   Genes: gpmA [b0755] or gpmM [b3612] or ytjC [b4395]

Genes: eno, fsaA, fsaB, ydjI, fbaB, fbaA, yggF, glpX, fbp, glgA, glgC, gapA, pgi, pgk, gpmA, gpmM, ytjC, pfkB, pfkA, ppsA, pykF, pykA, tpiA

Subsystem: Glycolysis / Gluconeogenesis